Aminosugar Metabolism in Pseudomonas putida KT2440
Subsystem of iJN746 (SophiaSantos/DesignOptimizationMicrobialCommunities), a genome-scale metabolic model of Pseudomonas putida KT2440. It holds 5 reactions and 4 genes.

1. glucosamine-1-phosphate N-acetyltransferase, EC 2.3.1.157, 2.3.1.4
   D-Glucosamine 1-phosphate + Acetyl-CoA -> H+ + CoA + N-Acetyl-D-glucosamine 1-phosphate  (cytoplasm)
   Genes: PP_5411

2. UDP-N-acetylglucosamine diphosphorylase, EC 2.7.7.23
   UTP + H+ + N-Acetyl-D-glucosamine 1-phosphate -> Diphosphate + UDP-N-acetyl-D-glucosamine  (cytoplasm)
   Genes: PP_5411

3. UDP-N-acetylglucosamine 1-carboxyvinyltransferase, EC 2.5.1.7
   UDP-N-acetyl-D-glucosamine + Phosphoenolpyruvate -> UDP-N-acetyl-3-O-(1-carboxyvinyl)-D-glucosamine + Phosphate  (cytoplasm)
   Genes: PP_0964

4. UDP-N-acetylenolpyruvoylglucosamine reductase, EC 1.3.1.98
   H+ + NADPH + UDP-N-acetyl-3-O-(1-carboxyvinyl)-D-glucosamine -> NADP+ + UDP-N-acetylmuramate  (cytoplasm)
   Genes: PP_1904

5. phosphoglucosamine mutase, EC 5.4.2.10
   D-Glucosamine 1-phosphate <-> D-Glucosamine 6-phosphate  (cytoplasm)
   Genes: PP_4716